filtered-Reactions.tbl (DriesClose/Validation-PaRMMoSaHN), a genome-scale metabolic model of an organism or community that the file does not name: subsystems with one or two reactions (part 2 of 4)

4-hydroxyphenylpyruvate biosynthesis
1. L-Tryptophan:2-oxoglutarate aminotransferase, EC 2.6.1.1, 2.6.1.57, 2.6.1.27
   2-Oxoglutarate + L-Tryptophan <=> L-Glutamate + Indolepyruvate  (cytosol)
   Genes: MAHDIM_00625 or MAHDIM_01400 or MAHDIM_10410
2. 5-Hydroxy-L-tryptophan:2-oxoglutarate aminotransferase, EC 2.6.1.1, 2.6.1.57, 2.6.1.27
   2-Oxoglutarate + 5-Hydroxy-L-tryptophan <=> L-Glutamate + 5-Hydroxyindolepyruvate  (cytosol)
   Genes: MAHDIM_00625 or MAHDIM_01400 or MAHDIM_10410

L-tyrosine degradation IV (to 4-methylphenol)
1. L-Tryptophan:2-oxoglutarate aminotransferase, EC 2.6.1.1, 2.6.1.57, 2.6.1.27
   2-Oxoglutarate + L-Tryptophan <=> L-Glutamate + Indolepyruvate  (cytosol)
   Genes: MAHDIM_00625 or MAHDIM_01400 or MAHDIM_10410
2. 5-Hydroxy-L-tryptophan:2-oxoglutarate aminotransferase, EC 2.6.1.1, 2.6.1.57, 2.6.1.27
   2-Oxoglutarate + 5-Hydroxy-L-tryptophan <=> L-Glutamate + 5-Hydroxyindolepyruvate  (cytosol)
   Genes: MAHDIM_00625 or MAHDIM_01400 or MAHDIM_10410

atromentin biosynthesis
1. L-Tryptophan:2-oxoglutarate aminotransferase, EC 2.6.1.1, 2.6.1.57, 2.6.1.27
   2-Oxoglutarate + L-Tryptophan <=> L-Glutamate + Indolepyruvate  (cytosol)
   Genes: MAHDIM_00625 or MAHDIM_01400 or MAHDIM_10410
2. 5-Hydroxy-L-tryptophan:2-oxoglutarate aminotransferase, EC 2.6.1.1, 2.6.1.57, 2.6.1.27
   2-Oxoglutarate + 5-Hydroxy-L-tryptophan <=> L-Glutamate + 5-Hydroxyindolepyruvate  (cytosol)
   Genes: MAHDIM_00625 or MAHDIM_01400 or MAHDIM_10410

L-tyrosine degradation V (Stickland reaction)
1. L-Tryptophan:2-oxoglutarate aminotransferase, EC 2.6.1.1, 2.6.1.57, 2.6.1.27
   2-Oxoglutarate + L-Tryptophan <=> L-Glutamate + Indolepyruvate  (cytosol)
   Genes: MAHDIM_00625 or MAHDIM_01400 or MAHDIM_10410
2. 5-Hydroxy-L-tryptophan:2-oxoglutarate aminotransferase, EC 2.6.1.1, 2.6.1.57, 2.6.1.27
   2-Oxoglutarate + 5-Hydroxy-L-tryptophan <=> L-Glutamate + 5-Hydroxyindolepyruvate  (cytosol)
   Genes: MAHDIM_00625 or MAHDIM_01400 or MAHDIM_10410

indole-3-acetate biosynthesis VI (bacteria)
1. L-Tryptophan:2-oxoglutarate aminotransferase, EC 2.6.1.1, 2.6.1.57, 2.6.1.27
   2-Oxoglutarate + L-Tryptophan <=> L-Glutamate + Indolepyruvate  (cytosol)
   Genes: MAHDIM_00625 or MAHDIM_01400 or MAHDIM_10410
2. 5-Hydroxy-L-tryptophan:2-oxoglutarate aminotransferase, EC 2.6.1.1, 2.6.1.57, 2.6.1.27
   2-Oxoglutarate + 5-Hydroxy-L-tryptophan <=> L-Glutamate + 5-Hydroxyindolepyruvate  (cytosol)
   Genes: MAHDIM_00625 or MAHDIM_01400 or MAHDIM_10410

L-tryptophan degradation IV (via indole-3-lactate)
1. L-Tryptophan:2-oxoglutarate aminotransferase, EC 2.6.1.1, 2.6.1.57, 2.6.1.27
   2-Oxoglutarate + L-Tryptophan <=> L-Glutamate + Indolepyruvate  (cytosol)
   Genes: MAHDIM_00625 or MAHDIM_01400 or MAHDIM_10410
2. 5-Hydroxy-L-tryptophan:2-oxoglutarate aminotransferase, EC 2.6.1.1, 2.6.1.57, 2.6.1.27
   2-Oxoglutarate + 5-Hydroxy-L-tryptophan <=> L-Glutamate + 5-Hydroxyindolepyruvate  (cytosol)
   Genes: MAHDIM_00625 or MAHDIM_01400 or MAHDIM_10410

L-tyrosine degradation I
1. L-Tryptophan:2-oxoglutarate aminotransferase, EC 2.6.1.1, 2.6.1.57, 2.6.1.27
   2-Oxoglutarate + L-Tryptophan <=> L-Glutamate + Indolepyruvate  (cytosol)
   Genes: MAHDIM_00625 or MAHDIM_01400 or MAHDIM_10410
2. 5-Hydroxy-L-tryptophan:2-oxoglutarate aminotransferase, EC 2.6.1.1, 2.6.1.57, 2.6.1.27
   2-Oxoglutarate + 5-Hydroxy-L-tryptophan <=> L-Glutamate + 5-Hydroxyindolepyruvate  (cytosol)
   Genes: MAHDIM_00625 or MAHDIM_01400 or MAHDIM_10410

PWY-8017-2
1. L-Tryptophan:2-oxoglutarate aminotransferase, EC 2.6.1.1, 2.6.1.57, 2.6.1.27
   2-Oxoglutarate + L-Tryptophan <=> L-Glutamate + Indolepyruvate  (cytosol)
   Genes: MAHDIM_00625 or MAHDIM_01400 or MAHDIM_10410
2. 5-Hydroxy-L-tryptophan:2-oxoglutarate aminotransferase, EC 2.6.1.1, 2.6.1.57, 2.6.1.27
   2-Oxoglutarate + 5-Hydroxy-L-tryptophan <=> L-Glutamate + 5-Hydroxyindolepyruvate  (cytosol)
   Genes: MAHDIM_00625 or MAHDIM_01400 or MAHDIM_10410

L-histidine degradation V
1. (S)-Lactate:NAD+ oxidoreductase, EC 1.1.1.27
   NAD + L-Lactate <=> H+ + Pyruvate + NADH  (cytosol)
   Genes: MAHDIM_02510 or MAHDIM_02850 or MAHDIM_06440 or MAHDIM_07580
2. 3-Mercaptolactate:NAD+ oxidoreductase, EC 1.1.1.27
   NAD + 3-Mercaptolactate <=> H+ + NADH + Mercaptopyruvate  (cytosol)
   Genes: MAHDIM_02510 or MAHDIM_02850 or MAHDIM_06440 or MAHDIM_07580

pyruvate fermentation to lactate
1. (S)-Lactate:NAD+ oxidoreductase, EC 1.1.1.27
   NAD + L-Lactate <=> H+ + Pyruvate + NADH  (cytosol)
   Genes: MAHDIM_02510 or MAHDIM_02850 or MAHDIM_06440 or MAHDIM_07580
2. 3-Mercaptolactate:NAD+ oxidoreductase, EC 1.1.1.27
   NAD + 3-Mercaptolactate <=> H+ + NADH + Mercaptopyruvate  (cytosol)
   Genes: MAHDIM_02510 or MAHDIM_02850 or MAHDIM_06440 or MAHDIM_07580

jadomycin biosynthesis
1. Acetyl-CoA:carbon-dioxide ligase (ADP-forming), EC 6.4.1.2
   ATP + Acetyl-CoA + H2CO3 => Phosphate + H+ + ADP + Malonyl-CoA  (cytosol)
   Genes: MAHDIM_04645 and MAHDIM_04650

mannitol degradation I
1. D-Mannitol-1-phosphate:NAD+ 5-oxidoreductase, EC 1.1.1.17
   NAD + D-mannitol-1-phosphate <=> H+ + NADH + D-fructose-6-phosphate  (cytosol)
   Genes: MAHDIM_00590
2. D-Mannitol-1-phosphate:NAD+ 5-oxidoreductase, EC 1.1.1.17
   NAD + D-mannitol-1-phosphate <=> H+ + NADH + 6-O-phosphonato-beta-D-fructofuranose  (cytosol)
   Genes: MAHDIM_00590

fructose 2,6-bisphosphate biosynthesis
1. beta-D-fructose-2,6-bisphosphate 2-phosphohydrolase, EC 3.1.3.46
   H2O + D-Fructose 2,6-bisphosphate => Phosphate + 2 H+ + D-fructose-6-phosphate  (cytosol)
   Genes: MAHDIM_09905
2. D-Fructose-2,6-bisphosphate 2-phosphohydrolase, EC 3.1.3.46
   H2O + D-Fructose 2,6-bisphosphate => Phosphate + 2 H+ + 6-O-phosphonato-beta-D-fructofuranose  (cytosol)
   Genes: MAHDIM_09905

chitin degradation I (archaea)
1. D-glucosamine-6-phosphate aminohydrolase (ketol isomerizing), EC 3.5.99.6, 5.3.1.10
   H2O + D-Glucosamine phosphate => NH3 + D-fructose-6-phosphate  (cytosol)
   Genes: MAHDIM_08535
2. D-glucosamine-6-phosphate aminohydrolase (ketol isomerizing), EC 3.5.99.6, 5.3.1.10
   H2O + D-Glucosamine phosphate => NH3 + 6-O-phosphonato-beta-D-fructofuranose  (cytosol)
   Genes: MAHDIM_08535

D-mannose degradation I
1. D-mannose-6-phosphate aldose-ketose-isomerase, EC 5.3.1.8
   D-mannose-6-phosphate <=> D-fructose-6-phosphate  (cytosol)
   Genes: MAHDIM_04595
2. D-mannose-6-phosphate aldose-ketose-isomerase, EC 5.3.1.8
   D-mannose-6-phosphate <=> 6-O-phosphonato-beta-D-fructofuranose  (cytosol)
   Genes: MAHDIM_04595

mannitol biosynthesis
1. D-mannose-6-phosphate aldose-ketose-isomerase, EC 5.3.1.8
   D-mannose-6-phosphate <=> D-fructose-6-phosphate  (cytosol)
   Genes: MAHDIM_04595
2. D-mannose-6-phosphate aldose-ketose-isomerase, EC 5.3.1.8
   D-mannose-6-phosphate <=> 6-O-phosphonato-beta-D-fructofuranose  (cytosol)
   Genes: MAHDIM_04595

beta-(1,4)-mannan degradation
1. D-mannose-6-phosphate aldose-ketose-isomerase, EC 5.3.1.8
   D-mannose-6-phosphate <=> D-fructose-6-phosphate  (cytosol)
   Genes: MAHDIM_04595
2. D-mannose-6-phosphate aldose-ketose-isomerase, EC 5.3.1.8
   D-mannose-6-phosphate <=> 6-O-phosphonato-beta-D-fructofuranose  (cytosol)
   Genes: MAHDIM_04595

beta-1,4-D-mannosyl-N-acetyl-D-glucosamine degradation
1. D-mannose-6-phosphate aldose-ketose-isomerase, EC 5.3.1.8
   D-mannose-6-phosphate <=> D-fructose-6-phosphate  (cytosol)
   Genes: MAHDIM_04595
2. D-mannose-6-phosphate aldose-ketose-isomerase, EC 5.3.1.8
   D-mannose-6-phosphate <=> 6-O-phosphonato-beta-D-fructofuranose  (cytosol)
   Genes: MAHDIM_04595

urea degradation I
1. Urea:carbon-dioxide ligase (ADP-forming), EC 6.3.4.6, 3.5.1.45
   ATP + H2CO3 + Urea => Phosphate + H+ + ADP + Allophanate  (cytosol)
   Genes: MAHDIM_07725
2. Urea carboxylase, EC 6.3.4.6, 3.5.1.45
   H2O + CO2 + ATP + Urea => Phosphate + 2 H+ + ADP + Allophanate  (cytosol)
   Genes: MAHDIM_07725

L-cysteine degradation II
1. L-Cysteine hydrogen-sulfide-lyase (deaminating; pyruvate-forming), EC 4.4.1.1, 4.2.1.15
   H2O + L-Cysteine => H+ + Pyruvate + NH3 + H2S  (cytosol)
   Genes: MAHDIM_00730 or MAHDIM_04655 or MAHDIM_11165

phenylacetate degradation I (aerobic)
1. Succinyl-CoA:acetyl-CoA C-acyltransferase, EC 2.3.1.9, 2.3.1.16
   CoA + 3-Oxoadipyl-CoA => Acetyl-CoA + Succinyl-CoA  (cytosol)
   Genes: MAHDIM_08525 or MAHDIM_10125

benzoyl-CoA degradation I (aerobic)
1. Succinyl-CoA:acetyl-CoA C-acyltransferase, EC 2.3.1.9, 2.3.1.16
   CoA + 3-Oxoadipyl-CoA => Acetyl-CoA + Succinyl-CoA  (cytosol)
   Genes: MAHDIM_08525 or MAHDIM_10125

adipate biosynthesis
1. Succinyl-CoA:acetyl-CoA C-acyltransferase, EC 2.3.1.9, 2.3.1.16
   CoA + 3-Oxoadipyl-CoA => Acetyl-CoA + Succinyl-CoA  (cytosol)
   Genes: MAHDIM_08525 or MAHDIM_10125

adipate degradation
1. Succinyl-CoA:acetyl-CoA C-acyltransferase, EC 2.3.1.9, 2.3.1.16
   CoA + 3-Oxoadipyl-CoA => Acetyl-CoA + Succinyl-CoA  (cytosol)
   Genes: MAHDIM_08525 or MAHDIM_10125

3-oxoadipate degradation
1. Succinyl-CoA:acetyl-CoA C-acyltransferase, EC 2.3.1.9, 2.3.1.16
   CoA + 3-Oxoadipyl-CoA => Acetyl-CoA + Succinyl-CoA  (cytosol)
   Genes: MAHDIM_08525 or MAHDIM_10125

4-methylcatechol degradation (ortho cleavage)
1. Succinyl-CoA:acetyl-CoA C-acyltransferase, EC 2.3.1.9, 2.3.1.16
   CoA + 3-Oxoadipyl-CoA => Acetyl-CoA + Succinyl-CoA  (cytosol)
   Genes: MAHDIM_08525 or MAHDIM_10125

phosphatidate biosynthesis (yeast)
1. sn-Glycerol-3-phosphate:NAD+ 2-oxidoreductase, EC 1.1.1.8
   H+ + NADH + Glycerone-phosphate => NAD + Glycerol-3-phosphate  (cytosol)
   Genes: MAHDIM_07610

PWY-8359
1. L-cysteine hydrogen-sulfide-lyase (adding sulfite; L-cysteate-forming), EC 4.4.1.10
   L-Cysteine + Sulfite => H+ + H2S + L-Cysteate  (cytosol)
   Genes: MAHDIM_09255

pyruvate fermentation to propanoate I
1. (S)-2-Methyl-3-oxopropanoyl-CoA:pyruvate carboxyltransferase, EC 2.1.3.1
   Pyruvate + D-methylmalonyl-CoA <=> Oxaloacetate + Propionyl-CoA  (cytosol)
   Genes: MAHDIM_03765

2-methylcitrate cycle I
1. propanoyl-CoA:oxaloacetate C-propanoyltransferase (thioester-hydrolysing, 1-carboxyethyl-forming), EC 2.3.3.5, 4.1.3.31
   H2O + Oxaloacetate + Propionyl-CoA => H+ + CoA + 2-Methylcitrate  (cytosol)
   Genes: MAHDIM_03770
2. (2S,3R)-3-Hydroxybutane-1,2,3-tricarboxylate hydro-lyase, EC 4.2.1.99
   Methylisocitrate <=> H2O + cis-2-Methylaconitate  (cytosol)
   Genes: MAHDIM_03775

2-methylcitrate cycle II
1. propanoyl-CoA:oxaloacetate C-propanoyltransferase (thioester-hydrolysing, 1-carboxyethyl-forming), EC 2.3.3.5, 4.1.3.31
   H2O + Oxaloacetate + Propionyl-CoA => H+ + CoA + 2-Methylcitrate  (cytosol)
   Genes: MAHDIM_03770
2. (2S,3R)-3-Hydroxybutane-1,2,3-tricarboxylate hydro-lyase, EC 4.2.1.99
   Methylisocitrate <=> H2O + cis-2-Methylaconitate  (cytosol)
   Genes: MAHDIM_03775

glycine biosynthesis I
1. 5,10-Methylenetetrahydrofolate:glycine hydroxymethyltransferase, EC 2.1.2.1
   H2O + Glycine + 5-10-Methylenetetrahydrofolate <=> L-Serine + Tetrahydrofolate  (cytosol)
   Genes: MAHDIM_03505
2. 5,10-methylenetetrahydromethanopterin:glycine hydroxymethyltransferase, EC 2.1.2.1
   L-Serine + H4MPT => H2O + Glycine + 5,10-Methylenetetrahydromethanopterin  (cytosol)
   Genes: MAHDIM_03505 Closed in the default model.

glycine betaine degradation II (mammalian)
1. 5,10-Methylenetetrahydrofolate:glycine hydroxymethyltransferase, EC 2.1.2.1
   H2O + Glycine + 5-10-Methylenetetrahydrofolate <=> L-Serine + Tetrahydrofolate  (cytosol)
   Genes: MAHDIM_03505
2. 5,10-methylenetetrahydromethanopterin:glycine hydroxymethyltransferase, EC 2.1.2.1
   L-Serine + H4MPT => H2O + Glycine + 5,10-Methylenetetrahydromethanopterin  (cytosol)
   Genes: MAHDIM_03505 Closed in the default model.

pyrimidine nucleobases salvage I
1. UMP:diphosphate phospho-alpha-D-ribosyltransferase, EC 2.4.2.9
   PRPP + Uracil => PPi + H+ + UMP  (cytosol)
   Genes: MAHDIM_09045 or MAHDIM_11150

acridone alkaloid biosynthesis
1. chorismate pyruvate-lyase (amino-accepting; anthranilate-forming), EC 4.1.3.27
   NH3 + Chorismate => H2O + H+ + Pyruvate + Anthranilate  (cytosol)
   Genes: MAHDIM_07495 and MAHDIM_07980
2. Chorismate pyruvate-lyase (amino-accepting), EC 4.1.3.27
   L-Glutamine + Chorismate => H+ + Pyruvate + L-Glutamate + Anthranilate  (cytosol)
   Genes: MAHDIM_07495 and MAHDIM_07980

4-hydroxy-2(1H)-quinolone biosynthesis
1. chorismate pyruvate-lyase (amino-accepting; anthranilate-forming), EC 4.1.3.27
   NH3 + Chorismate => H2O + H+ + Pyruvate + Anthranilate  (cytosol)
   Genes: MAHDIM_07495 and MAHDIM_07980
2. Chorismate pyruvate-lyase (amino-accepting), EC 4.1.3.27
   L-Glutamine + Chorismate => H+ + Pyruvate + L-Glutamate + Anthranilate  (cytosol)
   Genes: MAHDIM_07495 and MAHDIM_07980

glycerol degradation V
1. Phosphoenolpyruvate:glycerone phosphotransferase, EC 2.7.1.121
   Phosphoenolpyruvate + Glycerone => Pyruvate + Glycerone-phosphate  (cytosol)
   Genes: (MAHDIM_01845 or MAHDIM_01855) and MAHDIM_01860 and MAHDIM_01865

prenylated FMNH2 biosynthesis
1. ATP:choline phosphotransferase, EC 2.7.1.32
   ATP + Choline => H+ + ADP + Phosphocholine  (cytosol)
   Genes: MAHDIM_04490

type IV lipoteichoic acid biosynthesis (S. pneumoniae)
1. ATP:choline phosphotransferase, EC 2.7.1.32
   ATP + Choline => H+ + ADP + Phosphocholine  (cytosol)
   Genes: MAHDIM_04490

cell-surface glycoconjugate-linked phosphocholine biosynthesis
1. ATP:choline phosphotransferase, EC 2.7.1.32
   ATP + Choline => H+ + ADP + Phosphocholine  (cytosol)
   Genes: MAHDIM_04490

phospholipid remodeling (phosphatidylethanolamine, yeast)
1. sn-Glycero-3-phosphocholine glycerophosphohydrolase, EC 3.1.4.2
   H2O + Glycerophosphocholine => H+ + Glycerol-3-phosphate + Choline  (cytosol)
   Genes: MAHDIM_00675 or MAHDIM_09735
2. sn-Glycero-3-phosphoethanolamine glycerophosphohydrolase, EC 3.1.4.2
   H2O + Glycerophosphoethanolamine => H+ + Glycerol-3-phosphate + Aminoethanol  (cytosol)
   Genes: MAHDIM_00675 or MAHDIM_09735

phosphatidylcholine resynthesis via glycerophosphocholine
1. sn-Glycero-3-phosphocholine glycerophosphohydrolase, EC 3.1.4.2
   H2O + Glycerophosphocholine => H+ + Glycerol-3-phosphate + Choline  (cytosol)
   Genes: MAHDIM_00675 or MAHDIM_09735
2. sn-Glycero-3-phosphoethanolamine glycerophosphohydrolase, EC 3.1.4.2
   H2O + Glycerophosphoethanolamine => H+ + Glycerol-3-phosphate + Aminoethanol  (cytosol)
   Genes: MAHDIM_00675 or MAHDIM_09735

PRPP biosynthesis
1. ATP:D-ribose-5-phosphate diphosphotransferase, EC 2.7.6.1
   ATP + ribose-5-phosphate => H+ + AMP + PRPP  (cytosol)
   Genes: MAHDIM_04815 or MAHDIM_10800
2. ATP:D-ribose-5-phosphate diphosphotransferase, EC 2.7.6.1
   ATP + alpha-D-Ribose 5-phosphate => H+ + AMP + PRPP  (cytosol)
   Genes: MAHDIM_04815 or MAHDIM_10800

ribose phosphorylation
1. ATP:D-ribose 5-phosphotransferase, EC 2.7.1.15
   ATP + D-Ribose => H+ + ADP + ribose-5-phosphate  (cytosol)
   Genes: MAHDIM_09245
2. Deoxyribokinase, EC 2.7.1.15
   ATP + Thyminose => H+ + ADP + deoxyribose-5-phosphate  (cytosol)
   Genes: MAHDIM_09245

2-deoxy-D-ribose degradation I
1. 2-deoxy-D-ribose-5-phosphate acetaldehyde-lyase (D-glyceraldehyde-3-phosphate-forming), EC 4.1.2.4
   deoxyribose-5-phosphate <=> Acetaldehyde + Glyceraldehyde3-phosphate  (cytosol)
   Genes: MAHDIM_07840

lactose and galactose degradation I
1. D-tagatose 1,6-bisphosphate D-glyceraldehyde-3-phosphate-lyase (glycerone-phosphate-forming), EC 4.1.2.40
   D-Tagatose 1,6-biphosphate <=> Glycerone-phosphate + Glyceraldehyde3-phosphate  (cytosol)
   Genes: MAHDIM_11065
2. Lactose 6-phosphate 6-phosphogalactohydrolase, EC 3.2.1.85
   H2O + Lactose-6-phosphate => beta-D-Glucose + 6-Phospho-D-galactose  (cytosol)
   Genes: MAHDIM_01490 or MAHDIM_02715 or MAHDIM_03345 or MAHDIM_04840 or MAHDIM_07670 or MAHDIM_07930 or MAHDIM_08090 or MAHDIM_09415

galactitol degradation
1. D-tagatose 1,6-bisphosphate D-glyceraldehyde-3-phosphate-lyase (glycerone-phosphate-forming), EC 4.1.2.40
   D-Tagatose 1,6-biphosphate <=> Glycerone-phosphate + Glyceraldehyde3-phosphate  (cytosol)
   Genes: MAHDIM_11065

D-tagatose degradation
1. D-tagatose 1,6-bisphosphate D-glyceraldehyde-3-phosphate-lyase (glycerone-phosphate-forming), EC 4.1.2.40
   D-Tagatose 1,6-biphosphate <=> Glycerone-phosphate + Glyceraldehyde3-phosphate  (cytosol)
   Genes: MAHDIM_11065

canavanine biosynthesis
1. L-Citrulline:L-aspartate ligase (AMP-forming), EC 6.3.4.5
   ATP + Citrulline + L-Aspartate => PPi + 2 H+ + AMP + L-Argininosuccinate  (cytosol)
   Genes: MAHDIM_00955
2. 2-(Nomega-L-arginino)succinate arginine-lyase (fumarate-forming), EC 4.3.2.1
   L-Argininosuccinate <=> L-Arginine + Fumarate  (cytosol)
   Genes: MAHDIM_00960

L-arginine degradation IV (arginine decarboxylase/agmatine deiminase pathway)
1. Agmatine iminohydrolase, EC 3.5.3.12
   H2O + Agmatine => NH3 + N-Carbamoylputrescine  (cytosol)
   Genes: MAHDIM_09595
2. N-Carbamoylputrescine amidohydrolase, EC 3.5.1.53
   H2O + 2 H+ + N-Carbamoylputrescine => CO2 + NH3 + Putrescine  (cytosol)
   Genes: MAHDIM_09595

putrescine biosynthesis II
1. Agmatine iminohydrolase, EC 3.5.3.12
   H2O + Agmatine => NH3 + N-Carbamoylputrescine  (cytosol)
   Genes: MAHDIM_09595
2. N-Carbamoylputrescine amidohydrolase, EC 3.5.1.53
   H2O + 2 H+ + N-Carbamoylputrescine => CO2 + NH3 + Putrescine  (cytosol)
   Genes: MAHDIM_09595

putrescine degradation I
1. putrescine:2-oxoglutarate aminotransferase, EC 2.6.1.82
   2-Oxoglutarate + Putrescine => L-Glutamate + 4-Aminobutanal  (cytosol)
   Genes: MAHDIM_04745
2. rxn05118, EC 2.6.1.82
   4-Aminobutanal <=> H2O + 1-Pyrroline  (cytosol)
   Genes: MAHDIM_04745

formaldehyde oxidation VII (THF pathway)
1. 5,10-methylenetetrahydrofolate:NADP+ oxidoreductase, EC 1.5.1.5
   NADP + 5-10-Methylenetetrahydrofolate <=> NADPH + 5-10-Methenyltetrahydrofolate  (cytosol)
   Genes: MAHDIM_05015
2. 5,10-Methenyltetrahydrofolate 5-hydrolase(decyclizing), EC 3.5.4.9
   H2O + 5-10-Methenyltetrahydrofolate <=> H+ + 10-Formyltetrahydrofolate  (cytosol)
   Genes: MAHDIM_05015

aldoxime degradation
1. Nicotinamide amidohydrolase, EC 3.5.1.19
   H2O + Nicotinamide => NH3 + Niacin  (cytosol)
   Genes: MAHDIM_01415

CMP-2-keto-3-deoxy-D-glycero-D-galacto-nononate biosynthesis
1. ATP:D-mannose 6-phosphotransferase, EC 2.7.1.7
   ATP + D-Mannose => H+ + ADP + D-mannose-6-phosphate  (cytosol)
   Genes: MAHDIM_11645

L-citrulline degradation
1. Carbamoyl-phosphate:L-ornithine carbamoyltransferase, EC 2.1.3.3
   Carbamoylphosphate + Ornithine => Phosphate + H+ + Citrulline  (cytosol)
   Genes: MAHDIM_04755 or MAHDIM_09605 or MAHDIM_11700

S-methyl-5'-thioadenosine degradation IV
1. Methylthioadenosine methylthioribohydrolase, EC 3.2.2.9, 3.2.2.16
   H2O + 5-Methylthioadenosine <=> Adenine + 5-Methylthio-D-ribose  (cytosol)
   Genes: MAHDIM_10920

S-methyl-5'-thioadenosine degradation I
1. Methylthioadenosine methylthioribohydrolase, EC 3.2.2.9, 3.2.2.16
   H2O + 5-Methylthioadenosine <=> Adenine + 5-Methylthio-D-ribose  (cytosol)
   Genes: MAHDIM_10920

aminopropanol phosphate biosynthesis II
1. L-Threonine:NAD+ oxidoreductase, EC 1.1.1.103
   NAD + L-Threonine => H+ + NADH + L-2-Amino-acetoacetate  (cytosol)
   Genes: MAHDIM_12250

L-threonine degradation III (to methylglyoxal)
1. L-Threonine:NAD+ oxidoreductase, EC 1.1.1.103
   NAD + L-Threonine => H+ + NADH + L-2-Amino-acetoacetate  (cytosol)
   Genes: MAHDIM_12250

L-threonine degradation II
1. L-Threonine:NAD+ oxidoreductase, EC 1.1.1.103
   NAD + L-Threonine => H+ + NADH + L-2-Amino-acetoacetate  (cytosol)
   Genes: MAHDIM_12250

UDP-beta-L-arabinose biosynthesis I (from UDP-alpha-D-xylose)
1. UDP-L-arabinose 4-epimerase, EC 5.1.3.5
   UDP-L-arabinose <=> UDP-xylose  (cytosol)
   Genes: MAHDIM_11410

Rapoport-Luebering glycolytic shunt
1. 2,3-bisphospho-D-glycerate 2-phosphohydrolase, EC 5.4.2.11, 3.1.3.13
   H2O + DPG => Phosphate + 2 H+ + 3-Phosphoglycerate  (cytosol)
   Genes: MAHDIM_02330
2. 2-Phospho-D-glycerate 2,3-phosphomutase, EC 5.4.2.11, 3.1.3.13
   2-Phospho-D-glycerate <=> 3-Phosphoglycerate  (cytosol)
   Genes: MAHDIM_02330

4-deoxy-L-threo-hex-4-enopyranuronate degradation
1. ATP:2-dehydro-3-deoxy-D-gluconate 6-phosphotransferase, EC 2.7.1.178, 2.7.1.45
   ATP + 2-keto-3-deoxygluconate => H+ + ADP + 2-Keto-3-deoxy-6-phosphogluconate  (cytosol)
   Genes: MAHDIM_09185
2. ATP:2-dehydro-3-deoxy-D-gluconate 6-phosphotransferase, EC 2.7.1.178, 2.7.1.45
   ATP + 2-keto-3-deoxygluconate => H+ + ADP + 2-Dehydro-3-deoxy-D-galactonate 6-phosphate  (cytosol)
   Genes: MAHDIM_09185

alginate degradation
1. ATP:2-dehydro-3-deoxy-D-gluconate 6-phosphotransferase, EC 2.7.1.178, 2.7.1.45
   ATP + 2-keto-3-deoxygluconate => H+ + ADP + 2-Keto-3-deoxy-6-phosphogluconate  (cytosol)
   Genes: MAHDIM_09185
2. ATP:2-dehydro-3-deoxy-D-gluconate 6-phosphotransferase, EC 2.7.1.178, 2.7.1.45
   ATP + 2-keto-3-deoxygluconate => H+ + ADP + 2-Dehydro-3-deoxy-D-galactonate 6-phosphate  (cytosol)
   Genes: MAHDIM_09185

3,6-anhydro-alpha-L-galactopyranose degradation
1. ATP:2-dehydro-3-deoxy-D-gluconate 6-phosphotransferase, EC 2.7.1.178, 2.7.1.45
   ATP + 2-keto-3-deoxygluconate => H+ + ADP + 2-Keto-3-deoxy-6-phosphogluconate  (cytosol)
   Genes: MAHDIM_09185
2. ATP:2-dehydro-3-deoxy-D-gluconate 6-phosphotransferase, EC 2.7.1.178, 2.7.1.45
   ATP + 2-keto-3-deoxygluconate => H+ + ADP + 2-Dehydro-3-deoxy-D-galactonate 6-phosphate  (cytosol)
   Genes: MAHDIM_09185

2-deoxy-D-glucose 6-phosphate degradation
1. 2-Dehydro-3-deoxy-D-gluconate:NAD+ 5-oxidoreductase, EC 1.1.1.125
   NAD + 2-keto-3-deoxygluconate <=> H+ + NADH + 2,5-Diketo-3-deoxy-D-gluconate  (cytosol)
   Genes: MAHDIM_04620
2. 2-deoxy-D-gluconate 3-dehydrogenase, EC 1.1.1.125
   NAD + 2-Deoxy-D-gluconate <=> H+ + NADH + 3-Dehydro-2-deoxy-D-gluconate  (cytosol)
   Genes: MAHDIM_04620

trehalose biosynthesis IV
1. Maltose alpha-D-glucosylmutase, EC 5.4.99.16
   Maltose <=> TRHL  (cytosol)
   Genes: MAHDIM_08105 or MAHDIM_09450 or MAHDIM_09455 or MAHDIM_09465
2. Maltose alpha-D-glucosylmutase, EC 5.4.99.16
   beta-Maltose <=> TRHL  (cytosol)
   Genes: MAHDIM_08105 or MAHDIM_09450 or MAHDIM_09455 or MAHDIM_09465

methylamine degradation II
1. L-Glutamate:methylamine ligase (ADP-forming), EC 6.3.4.12
   ATP + L-Glutamate + Methanamine => Phosphate + H+ + ADP + N5-Methyl-L-glutamine  (cytosol)
   Genes: MAHDIM_12495

myo-inositol degradation I
1. 2-Deoxy-5-keto-D-gluconic acid 6-phosphate Dihydroxyacetone phosphate-lyase, EC 4.1.2.29
   DKHP <=> Glycerone-phosphate + 3-Oxopropanoate  (cytosol)
   Genes: MAHDIM_11065

xylitol degradation
1. Xylitol:NAD+ 2-oxidoreductase (D-xylulose-forming), EC 1.1.1.9
   NAD + Xylitol <=> H+ + NADH + D-Lyxulose  (cytosol)
   Genes: MAHDIM_05650
2. ATP:D-xylulose 5-phosphotransferase, EC 2.7.1.17
   ATP + D-Lyxulose => H+ + ADP + D-Xylulose5-phosphate  (cytosol)
   Genes: MAHDIM_08205 or MAHDIM_12415

D-arabitol degradation
1. ATP:D-xylulose 5-phosphotransferase, EC 2.7.1.17
   ATP + D-Lyxulose => H+ + ADP + D-Xylulose5-phosphate  (cytosol)
   Genes: MAHDIM_08205 or MAHDIM_12415

tetrahydrofolate biosynthesis II
1. 10-Formyltetrahydrofolate:L-glutamate ligase (ADP-forming), EC 6.3.2.12
   ATP + L-Glutamate + 10-Formyltetrahydrofolate => Phosphate + H+ + ADP + 10-Formyl-THF-L-glutamate  (cytosol)
   Genes: MAHDIM_06590
2. 7,8-dihydropteroate:L-glutamate ligase (ADP-forming), EC 6.3.2.12
   ATP + L-Glutamate + Dihydropteroate => Phosphate + H+ + ADP + Dihydrofolate  (cytosol)
   Genes: MAHDIM_06590

L-histidine degradation III
1. 5,10-Methenyltetrahydrofolate 5-hydrolase(decyclizing), EC 3.5.4.9
   H2O + 5-10-Methenyltetrahydrofolate <=> H+ + 10-Formyltetrahydrofolate  (cytosol)
   Genes: MAHDIM_05015

tetrahydrofolate salvage from 5,10-methenyltetrahydrofolate
1. 5,10-Methenyltetrahydrofolate 5-hydrolase(decyclizing), EC 3.5.4.9
   H2O + 5-10-Methenyltetrahydrofolate <=> H+ + 10-Formyltetrahydrofolate  (cytosol)
   Genes: MAHDIM_05015

geranyl diphosphate biosynthesis
1. Dimethylallyl-diphosphate:isopentenyl-diphosphate, EC 2.5.1.1
   Isopentenyldiphosphate + DMAPP <=> PPi + H+ + Geranyldiphosphate  (cytosol)
   Genes: MAHDIM_05035

trans, trans-farnesyl diphosphate biosynthesis
1. Dimethylallyl-diphosphate:isopentenyl-diphosphate, EC 2.5.1.1
   Isopentenyldiphosphate + DMAPP <=> PPi + H+ + Geranyldiphosphate  (cytosol)
   Genes: MAHDIM_05035
2. Geranyl-diphosphate:isopentenyl-diphosphate geranyltrans-transferase, EC 2.5.1.10
   Isopentenyldiphosphate + Geranyldiphosphate => PPi + H+ + Farnesyldiphosphate  (cytosol)
   Genes: MAHDIM_05035

(3S)-linalool biosynthesis
1. Dimethylallyl-diphosphate:isopentenyl-diphosphate, EC 2.5.1.1
   Isopentenyldiphosphate + DMAPP <=> PPi + H+ + Geranyldiphosphate  (cytosol)
   Genes: MAHDIM_05035

linalool biosynthesis I
1. Dimethylallyl-diphosphate:isopentenyl-diphosphate, EC 2.5.1.1
   Isopentenyldiphosphate + DMAPP <=> PPi + H+ + Geranyldiphosphate  (cytosol)
   Genes: MAHDIM_05035

ipsdienol biosynthesis
1. Dimethylallyl-diphosphate:isopentenyl-diphosphate, EC 2.5.1.1
   Isopentenyldiphosphate + DMAPP <=> PPi + H+ + Geranyldiphosphate  (cytosol)
   Genes: MAHDIM_05035

viridicatumtoxin biosynthesis
1. Dimethylallyl-diphosphate:isopentenyl-diphosphate, EC 2.5.1.1
   Isopentenyldiphosphate + DMAPP <=> PPi + H+ + Geranyldiphosphate  (cytosol)
   Genes: MAHDIM_05035

(3R)-linalool biosynthesis
1. Dimethylallyl-diphosphate:isopentenyl-diphosphate, EC 2.5.1.1
   Isopentenyldiphosphate + DMAPP <=> PPi + H+ + Geranyldiphosphate  (cytosol)
   Genes: MAHDIM_05035

taurine degradation III
1. Taurine:2-oxoglutarate aminotransferase, EC 2.6.1.55
   2-Oxoglutarate + Taurine => L-Glutamate + Sulfoacetaldehyde  (cytosol)
   Genes: MAHDIM_04745

vitamin B6 degradation
1. Pyridoxamine:pyruvate aminotransferase, EC 2.6.1.30
   Pyruvate + PM <=> Pyridoxal + L-Alanine  (cytosol)
   Genes: MAHDIM_02840

4-aminobenzoate biosynthesis
1. chorismate:L-glutamine aminotransferase, EC 2.6.1.85, 6.3.5.8
   L-Glutamine + Chorismate <=> L-Glutamate + ADC  (cytosol)
   Genes: (MAHDIM_07490 or MAHDIM_07980) and (MAHDIM_07495 or MAHDIM_07970 or MAHDIM_07975)
2. 4-amino-4-deoxychorismate pyruvate-lyase, EC 4.1.3.38
   ADC => H+ + Pyruvate + ABEE  (cytosol)
   Genes: MAHDIM_07490

chloramphenicol biosynthesis
1. chorismate:L-glutamine aminotransferase, EC 2.6.1.85, 6.3.5.8
   L-Glutamine + Chorismate <=> L-Glutamate + ADC  (cytosol)
   Genes: (MAHDIM_07490 or MAHDIM_07980) and (MAHDIM_07495 or MAHDIM_07970 or MAHDIM_07975)

2,3-dihydroxybenzoate biosynthesis
1. Chorismate hydroxymutase, EC 5.4.4.2
   Chorismate <=> Isochorismate  (cytosol)
   Genes: MAHDIM_04410

salicylate biosynthesis I
1. Chorismate hydroxymutase, EC 5.4.4.2
   Chorismate <=> Isochorismate  (cytosol)
   Genes: MAHDIM_04410

salicylate biosynthesis II
1. Chorismate hydroxymutase, EC 5.4.4.2
   Chorismate <=> Isochorismate  (cytosol)
   Genes: MAHDIM_04410

3-dimethylallyl-4-hydroxybenzoate biosynthesis
1. Prephenate:NAD+ oxidoreductase(decarboxylating), EC 1.3.1.12
   NAD + Prephenate => CO2 + NADH + p-hydroxyphenylpyruvate  (cytosol)
   Genes: MAHDIM_09925

L-tyrosine biosynthesis II
1. L-arogenate:2-oxoglutarate aminotransferase, EC 2.6.1.78
   Oxaloacetate + Pretyrosine <=> L-Aspartate + Prephenate  (cytosol)
   Genes: MAHDIM_00625 or MAHDIM_10410
2. L-arogenate:2-oxoglutarate aminotransferase, EC 2.6.1.79
   2-Oxoglutarate + Pretyrosine <=> L-Glutamate + Prephenate  (cytosol)
   Genes: MAHDIM_00625 or MAHDIM_10410

L-phenylalanine biosynthesis II
1. L-arogenate:2-oxoglutarate aminotransferase, EC 2.6.1.78
   Oxaloacetate + Pretyrosine <=> L-Aspartate + Prephenate  (cytosol)
   Genes: MAHDIM_00625 or MAHDIM_10410
2. L-arogenate:2-oxoglutarate aminotransferase, EC 2.6.1.79
   2-Oxoglutarate + Pretyrosine <=> L-Glutamate + Prephenate  (cytosol)
   Genes: MAHDIM_00625 or MAHDIM_10410

L-tyrosine biosynthesis III
1. L-arogenate:2-oxoglutarate aminotransferase, EC 2.6.1.78
   Oxaloacetate + Pretyrosine <=> L-Aspartate + Prephenate  (cytosol)
   Genes: MAHDIM_00625 or MAHDIM_10410
2. L-arogenate:2-oxoglutarate aminotransferase, EC 2.6.1.79
   2-Oxoglutarate + Pretyrosine <=> L-Glutamate + Prephenate  (cytosol)
   Genes: MAHDIM_00625 or MAHDIM_10410

D-gluconate degradation
1. ATP:D-Gluconate 6-phosphotransferase, EC 2.7.1.12
   ATP + GLCN => H+ + ADP + 6-Phospho-D-gluconate  (cytosol)
   Genes: MAHDIM_08205 or MAHDIM_12415

L-idonate degradation
1. ATP:D-Gluconate 6-phosphotransferase, EC 2.7.1.12
   ATP + GLCN => H+ + ADP + 6-Phospho-D-gluconate  (cytosol)
   Genes: MAHDIM_08205 or MAHDIM_12415

sorbitol biosynthesis II
1. ATP:D-Gluconate 6-phosphotransferase, EC 2.7.1.12
   ATP + GLCN => H+ + ADP + 6-Phospho-D-gluconate  (cytosol)
   Genes: MAHDIM_08205 or MAHDIM_12415

3-dehydroquinate biosynthesis I
1. Phosphoenolpyruvate:D-erythrose-4-phosphate C-(1-carboxyvinyl)transferase (phosphate hydrolysing, 2-carboxy-2-oxoethyl-forming), EC 2.5.1.54, 4.1.2.15
   H2O + Phosphoenolpyruvate + D-Erythrose4-phosphate => Phosphate + DAHP  (cytosol)
   Genes: MAHDIM_00895 or MAHDIM_07155
2. 2-Dehydro-3-deoxy-D-arabino-heptonate 7-phosphate phosphate-lyase (cyclyzing), EC 4.2.3.4, 4.6.1.3
   DAHP => Phosphate + 5-Dehydroquinate  (cytosol)
   Genes: MAHDIM_09985

L-lysine degradation XI (mammalian)
1. L-2-Aminoadipate:2-oxoglutarate aminotransferase, EC 2.6.1.39
   2-Oxoglutarate + L-2-Aminoadipate <=> L-Glutamate + 2-Oxoadipate  (cytosol)
   Genes: MAHDIM_00625 or MAHDIM_10410

L-lysine degradation V
1. L-2-Aminoadipate:2-oxoglutarate aminotransferase, EC 2.6.1.39
   2-Oxoglutarate + L-2-Aminoadipate <=> L-Glutamate + 2-Oxoadipate  (cytosol)
   Genes: MAHDIM_00625 or MAHDIM_10410